1124 (emmaatlls/git_repository_emma): Nucleotides
Organism: an organism or community that the file does not name
4 reactions and 4 genes.
The model file names no subsystems; reactions are grouped by the subsystem or pathway that their identifiers have in BiGG, VMH, KEGG or MetaCyc, so a group may be only a fragment of its pathway.

1. Adenylate kinase (d form)
   DAMP + DATP <=> 2 DADP  (cytosol)
   Genes: NDLJNA_02874

2. ADPglucose diphosphatase, EC 3.6.1.13, 3.6.1.21, 3.6.1.9
   ADPglucose + H2O => AMP + D-Glucose 1-phosphate + 2 H+  (cytosol)

3. Nucleoside-diphosphate kinase (ATP dIDP), EC 2.7.4.6
   ATP + DIDP; 2'-deoxyinosine-5'-diphosphate(3-) <=> ADP + DITP(4-)  (cytosol)
   Genes: NDLJNA_03381

4. Sulfate adenylyltransferase, EC 2.7.7.4
   ATP + H+ + Sulfate => Adenosine 5'-phosphosulfate + Diphosphate  (cytosol)
   Genes: NDLJNA_01774 or (NDLJNA_01774 and NDLJNA_01775)